De Novo Triacylglycerol Biosynthesis TG(16:1(9Z)/22:1(13Z)/22:4(7Z,10Z,13Z,16Z)) (SMP0065763, PW066773)

Organism: Mus musculus
Category: Metabolic

Description:
A triglyceride (TG, triacylglycerol, TAG, or triacylglyceride) is an ester derived from glycerol and three fatty acids. Triglycerides are the main constituents of body fat in humans and other animals, as well as vegetable fat. They are also present in the blood to enable the bidirectional transference of adipose fat and blood glucose from the liver, and are a major component of human skin oils (Wikipedia). De novo biosynthesis of triglycerides is also known as the phosphatidic acid pathway, and it is mainly associated with the liver and adipose tissue. All membrane-localized enzymes are coloured dark green in the image. First, dihydroxyacetone phosphate (or glycerone phosphate) from glycolysis is used by the cytosolic enzyme glycerol-3-phosphate dehydrogenase [NAD(+)] to synthesize sn-glycerol 3-phosphate. Second, the mitochondrial outer membrane enzyme glycerol-3-phosphate acyltransferase esterifies an acyl-group to the sn-1 position of sn-glycerol 3-phosphate to form 1-acyl-sn-glycerol 3-phosphate (lysophosphatidic acid or LPA). The next three steps are localized to the endoplasmic reticulum membrane. The enzyme 1-acyl-sn-glycerol-3-phosphate acyltransferase converts LPA into phosphatidic acid (1,2-diacyl-sn-glycerol 3-phosphate) by esterifying an acyl-group to the sn-2 position of the glycerol backbone. Next, magnesium-dependent phosphatidate phosphatase catalyzes the conversion of phosphatidic acid into diacylglycerol. Last, the enzyme diacylglycerol O-acyltransferase synthesizes triacylglycerol from diacylglycerol and a fatty acyl-CoA.

Reactions and transport:
1. NADH + Dihydroxyacetone phosphate + Hydrogen Ion => NAD + Glycerol 3-phosphate; catalysed by Glycerol-3-phosphate dehydrogenase [NAD(+)], cytoplasmic (Gpd1)
2. Palmitoleyl-CoA + Glycerol 3-phosphate => Coenzyme A + LPA(16:1(9Z)/0:0); catalysed by Glycerol-3-phosphate acyltransferase 1, mitochondrial (Gpam)
3. Transport: LPA(16:1(9Z)/0:0) [Mitochondrial Outer Membrane] => LPA(16:1(9Z)/0:0) [Endoplasmic Reticulum Membrane]
4. LPA(16:1(9Z)/0:0) + Erucoyl-CoA => Coenzyme A + PA(16:1(9Z)/22:1(13Z)); catalysed by 1-acyl-sn-glycerol-3-phosphate acyltransferase beta (Agpat2)
5. Water + PA(16:1(9Z)/22:1(13Z)) => DG(16:1(9Z)/22:1(13Z)/0:0) + Phosphate; catalysed by Phosphatidate phosphatase LPIN1 (Lpin1)
6. DG(16:1(9Z)/22:1(13Z)/0:0) + Adrenoyl-CoA => Coenzyme A + TG(16:1(9Z)/22:1(13Z)/22:4(7Z,10Z,13Z,16Z)); catalysed by Diacylglycerol O-acyltransferase 1 (Dgat1)

Linked pathways:
Glycolysis via Dihydroxyacetone phosphate

Proteins:
Diacylglycerol O-acyltransferase 1 (Dgat1, Q9Z2A7); Glycerol-3-phosphate acyltransferase 1, mitochondrial (Gpam, Q61586); Phosphatidate phosphatase LPIN1 (Lpin1, Q91ZP3); 1-acyl-sn-glycerol-3-phosphate acyltransferase beta (Agpat2, Q8K3K7); Glycerol-3-phosphate dehydrogenase [NAD(+)], cytoplasmic (Gpd1, P13707)

Metabolites:
Adrenoyl-CoA; Coenzyme A; DG(16:1(9Z)/22:1(13Z)/0:0); Dihydroxyacetone phosphate; Erucoyl-CoA; Glycerol 3-phosphate; Hydrogen Ion; LPA(16:1(9Z)/0:0); NAD; NADH; PA(16:1(9Z)/22:1(13Z)); Palmitoleyl-CoA; Phosphate; TG(16:1(9Z)/22:1(13Z)/22:4(7Z,10Z,13Z,16Z)); Water